AGORA2 Escherichia coli Envira 8 11: Vitamin B12 metabolism
Organism: Escherichia coli Envira 8 11
21 reactions and 14 genes.

- adenosyl-cobyric acid + 1-Aminopropan-2-ol ⇌ Adenosyl cobinamide + H2O in the cytosol. adenosylcobinamide amidohydrolase (EC 3.5.1.90), encoded by WP_001307158.1. MetaNetX MNXR81558.
- Adenosyl cobinamide + ATP → Adenosyl cobinamide phosphate + ADP + H+ in the cytosol. Adenosyl cobinamide kinase (EC 2.7.1.156), encoded by ECENVIRA811_RS13835 or (ECENVIRA811_RS02580 or WP_000951778.1). MetaNetX MNXR81559.
- Adenosyl cobinamide phosphate + GTP + H+ → Adenosine-GDP-cobinamide + Diphosphate in the cytosol. Adenosyl cobinamide phosphate guanyltransferase (EC 2.7.1.156), encoded by 1115997.3.2799_35.peg. MetaNetX MNXR356.
- Adenosine-GDP-cobinamide + N1-(alpha-D-ribosyl)-5,6-dimethylbenzimidazole → Adenosylcobalamin + GMP + H+ in the cytosol. Adenosylcobalamin 5-phosphate synthase (EC 3.1.3.73), encoded by 1115997.3.2798_37.peg. MetaNetX MNXR81563.
- ATP + Cob(I)alamin + H+ ⇌ Adenosylcobalamin + triphosphate(5-) in the cytosol. cob(I)alamin adenosyltransferase (EC 2.5.1.17), no gene assigned. MetaNetX MNXR81874.
- ATP + Cobinamide + H+ ⇌ Adenosyl cobinamide + triphosphate(5-) in the cytosol. Cobinamide adenyltransferase (EC 2.5.1.17), encoded by ECENVIRA811_RS09810. MetaNetX MNXR81868.
- Adenosyl cobinamide + GTP → Adenosyl cobinamide phosphate + GDP + H+ in the cytosol. Adenosyl cobinamide kinase (GTP) (EC 2.7.1.156), encoded by ECENVIRA811_RS13835 or (WP_000951778.1 or ECENVIRA811_RS02580). MetaNetX MNXR85460.
- adenosyl-cobyric acid + 1-Aminopropan-2-ol + ATP → Adenosyl cobinamide + ADP + H+ + phosphate in the cytosol. adenosylcobinamide-phosphate synthase (EC 6.3.1.10), encoded by 1115997.3.1720.peg. MetaNetX MNXR81553.
- adenosyl-cobyric acid + D-1-Aminopropan-2-ol O-phosphate + ATP → Adenosyl cobinamide phosphate + ADP + H+ + phosphate in the cytosol. adenosylcobinamide-phosphate synthase (EC 6.3.1.10), encoded by 1115997.3.1720.peg. MetaNetX MNXR469.
- S-Adenosyl-L-methionine + cobalt-precorrin 4 → S-Adenosyl-L-homocysteine + cobalt-precorrin 5 + H+ in the cytosol. precorrin-4 C11-methyltransferase (EC 2.1.1.133), no gene assigned. MetaNetX MNXR68568.
- S-Adenosyl-L-methionine + Precorrin 1 ⇌ S-Adenosyl-L-homocysteine + dihydrosirohydrochlorin in the cytosol. S adenosyl L methionine precorrin 1 C methyltransferase, encoded by ECENVIRA811_RS22145. MetaNetX MNXR6043.
- S-Adenosyl-L-methionine + Uroporphyrinogen III ⇌ S-Adenosyl-L-homocysteine + H+ + Precorrin 1 in the cytosol. S adenosyl L methionine uroporphyrinogen III C methyltransferase, encoded by ECENVIRA811_RS22145. MetaNetX MNXR5475.
- dihydrosirohydrochlorin + NAD+ → H+ + NADH + sirohydrochlorin in the cytosol. sirohydrochlorin dehydrogenase (NAD) (EC 1.3.1.76, 2.1.1.107), encoded by 1115997.3.4472_1.peg or 1115997.3.4472_1.peg. MetaNetX MNXR69898.
- Fe2+ + sirohydrochlorin → 3 H+ + Siroheme in the cytosol. sirohydrochlorin ferrochelatase (EC 2.1.1.107, 1.3.1.76, 4.99.1.4), encoded by ECENVIRA811_RS22145. MetaNetX MNXR69900.
- S-Adenosyl-L-methionine + cobalt-precorrin 5 + H2O → Acetaldehyde + S-Adenosyl-L-homocysteine + cobalt-precorrin 6 + H+ in the cytosol. precorrin-5 C1-methyltransferase (EC 2.1.1.-), no gene assigned. MetaNetX MNXR68569.
- 2 S-Adenosyl-L-methionine + Coproporphyrinogen III → 2 CO2 + 2 5-Deoxyadenosine + 2 L-methionine + Protoporphyrinogen IX in the cytosol. Oxygen Independent coproporphyrinogen-III oxidase (EC 1.3.99.22), encoded by ECENVIRA811_RS24965. MetaNetX MNXR1273.
- 3 Fumarate + Protoporphyrinogen IX → Protoporphyrin + 3 Succinate in the cytosol. protoporphyrinogen oxidase (anaerobic) (EC 1.3.3.4), encoded by ECENVIRA811_RS24875. MetaNetX MNXR69778.
- 2 Cob(II)yrinate a,c diamide + NADH → 2 Cob(I)yrinate a,c diamide + H+ + NAD+ in the cytosol. cob(II)yrinic acid a,c-diamide reductase (EC 1.16.8.1), no gene assigned. MetaNetX MNXR71302.
- ATP + Cob(I)yrinate a,c diamide + H+ → Adenosyl cobyrinate diamide + triphosphate(5-) in the cytosol. cob(I)yrinic acid a,c-diamide adenosyltransferase (EC 2.5.1.17), encoded by 1115997.3.2004_29.peg. MetaNetX MNXR82082.
- ATP + L-threonine → ADP + H+ + L-Threonine O-3-phosphate in the cytosol. L threonine kinase (EC 2.7.1.177), no gene assigned. MetaNetX MNXR27465.
- N1-(5-Phospho-alpha-D-ribosyl)-5,6-dimethylbenzimidazole + H2O → phosphate + N1-(alpha-D-ribosyl)-5,6-dimethylbenzimidazole in the cytosol. alpha-ribazole 5-phosphate phosphatase (EC 3.1.3.-), encoded by ECENVIRA811_RS05620. MetaNetX MNXR4671.

Genes: 1115997.3.2799_35.peg, WP_001307158.1, 1115997.3.1720.peg, ECENVIRA811_RS13835, ECENVIRA811_RS02580, WP_000951778.1, 1115997.3.2798_37.peg, ECENVIRA811_RS09810, ECENVIRA811_RS24965, 1115997.3.2004_29.peg, ECENVIRA811_RS22145, ECENVIRA811_RS24875, ECENVIRA811_RS05620, 1115997.3.4472_1.peg